One subsystem of Mus musculus (SchroederLabWSU/ecMMU1868-TPS), a genome-scale metabolic model of Mus musculus: 1583 reactions and 54 genes (part 2 of 10).

193. Tetradecanoyl-l-carnitine:carnitine antiport (Cytosol to mitochondira) (reversible)
   L-Carnitine [cytoplasm] + 1.24268 prot_Q8BWE8 [cytoplasm] + Tetradecenoylcarnitine(5) [mitochondrion] -> L-Carnitine [mitochondrion] + Tetradecenoylcarnitine(5) [cytoplasm]
   Genes: Slc22a28

194. Tetradecanoyl-l-carnitine:carnitine antiport (Cytosol to mitochondira)
   L-Carnitine [mitochondrion] + 3.94468 prot_Q76M72 [cytoplasm] + Tetradecenoylcarnitine(5) [cytoplasm] -> L-Carnitine [cytoplasm] + Tetradecenoylcarnitine(5) [mitochondrion]
   Genes: Slc22a27

195. Tetradecanoyl-l-carnitine:carnitine antiport (Cytosol to mitochondira) (reversible)
   L-Carnitine [cytoplasm] + 3.94468 prot_Q76M72 [cytoplasm] + Tetradecenoylcarnitine(5) [mitochondrion] -> L-Carnitine [mitochondrion] + Tetradecenoylcarnitine(5) [cytoplasm]
   Genes: Slc22a27

196. Tetradecanoyl-l-carnitine:carnitine antiport (Cytosol to mitochondira)
   L-Carnitine [mitochondrion] + 1.49338 prot_A0JNU1 [cytoplasm] + Tetradecenoylcarnitine(5) [cytoplasm] -> L-Carnitine [cytoplasm] + Tetradecenoylcarnitine(5) [mitochondrion]
   Genes: Slc22a29

197. Tetradecanoyl-l-carnitine:carnitine antiport (Cytosol to mitochondira) (reversible)
   L-Carnitine [cytoplasm] + 1.49338 prot_A0JNU1 [cytoplasm] + Tetradecenoylcarnitine(5) [mitochondrion] -> L-Carnitine [mitochondrion] + Tetradecenoylcarnitine(5) [cytoplasm]
   Genes: Slc22a29

198. Tetradecanoyl-l-carnitine:carnitine antiport (Cytosol to mitochondira)
   L-Carnitine [mitochondrion] + 25.5549 prot_A0A3B2WB35 [cytoplasm] + Tetradecenoylcarnitine(5) [cytoplasm] -> L-Carnitine [cytoplasm] + Tetradecenoylcarnitine(5) [mitochondrion]
   Genes: Slc22a1

199. Tetradecanoyl-l-carnitine:carnitine antiport (Cytosol to mitochondira) (reversible)
   L-Carnitine [cytoplasm] + 25.5549 prot_A0A3B2WB35 [cytoplasm] + Tetradecenoylcarnitine(5) [mitochondrion] -> L-Carnitine [mitochondrion] + Tetradecenoylcarnitine(5) [cytoplasm]
   Genes: Slc22a1

200. Tetradecanoyl-l-carnitine:carnitine antiport (Cytosol to mitochondira)
   L-Carnitine [mitochondrion] + 5.36892 prot_Q7TPW6 [cytoplasm] + Tetradecenoylcarnitine(5) [cytoplasm] -> L-Carnitine [cytoplasm] + Tetradecenoylcarnitine(5) [mitochondrion]
   Genes: Slc25a20

201. Tetradecanoyl-l-carnitine:carnitine antiport (Cytosol to mitochondira) (reversible)
   L-Carnitine [cytoplasm] + 5.36892 prot_Q7TPW6 [cytoplasm] + Tetradecenoylcarnitine(5) [mitochondrion] -> L-Carnitine [mitochondrion] + Tetradecenoylcarnitine(5) [cytoplasm]
   Genes: Slc25a20

202. Tetradecanoyl-l-carnitine:carnitine antiport (Cytosol to mitochondira)
   L-Carnitine [mitochondrion] + 0.415778 prot_Q8BL03 [cytoplasm] + Tetradecenoylcarnitine(5) [cytoplasm] -> L-Carnitine [cytoplasm] + Tetradecenoylcarnitine(5) [mitochondrion]
   Genes: Slc25a29

203. Tetradecanoyl-l-carnitine:carnitine antiport (Cytosol to mitochondira) (reversible)
   L-Carnitine [cytoplasm] + 0.415778 prot_Q8BL03 [cytoplasm] + Tetradecenoylcarnitine(5) [mitochondrion] -> L-Carnitine [mitochondrion] + Tetradecenoylcarnitine(5) [cytoplasm]
   Genes: Slc25a29

204. Hexadecanoyl-l-carnitine:carnitine antiport (Cytosol to mitochondira)
   L-Carnitine [mitochondrion] + L-Palmitoylcarnitine [cytoplasm] + 4.5434 prot_Q7TPW6 [cytoplasm] -> L-Carnitine [cytoplasm] + L-Palmitoylcarnitine [mitochondrion]
   Genes: Slc25a20

205. Hexadecanoyl-l-carnitine:carnitine antiport (Cytosol to mitochondira) (reversible)
   L-Carnitine [cytoplasm] + L-Palmitoylcarnitine [mitochondrion] + 4.5434 prot_Q7TPW6 [cytoplasm] -> L-Carnitine [mitochondrion] + L-Palmitoylcarnitine [cytoplasm]
   Genes: Slc25a20

206. (9Z)-hexadecenoyl-l-carnitine:carnitine antiport (Cytosol to mitochondira)
   L-Carnitine [mitochondrion] + Palmitoleoyl-Carnitine [cytoplasm] -> L-Carnitine [cytoplasm] + Palmitoleoyl-Carnitine [mitochondrion]

207. (9Z)-hexadecenoyl-l-carnitine:carnitine antiport (Cytosol to mitochondira) (reversible)
   L-Carnitine [cytoplasm] + Palmitoleoyl-Carnitine [mitochondrion] -> L-Carnitine [mitochondrion] + Palmitoleoyl-Carnitine [cytoplasm]

208. Octadecanoyl-l-carnitine:carnitine antiport (Cytosol to mitochondira)
   L-Carnitine [mitochondrion] + 7.76925 prot_Q8VCA0 [cytoplasm] + O-Octadecanoyl-R-Carnitine [cytoplasm] -> L-Carnitine [cytoplasm] + O-Octadecanoyl-R-Carnitine [mitochondrion]
   Genes: Slc22a19

209. Octadecanoyl-l-carnitine:carnitine antiport (Cytosol to mitochondira) (reversible)
   L-Carnitine [cytoplasm] + 7.76925 prot_Q8VCA0 [cytoplasm] + O-Octadecanoyl-R-Carnitine [mitochondrion] -> L-Carnitine [mitochondrion] + O-Octadecanoyl-R-Carnitine [cytoplasm]
   Genes: Slc22a19

210. Octadecanoyl-l-carnitine:carnitine antiport (Cytosol to mitochondira)
   L-Carnitine [mitochondrion] + 4.52644 prot_Q9Z306 [cytoplasm] + O-Octadecanoyl-R-Carnitine [cytoplasm] -> L-Carnitine [cytoplasm] + O-Octadecanoyl-R-Carnitine [mitochondrion]
   Genes: Slc22a4

211. Octadecanoyl-l-carnitine:carnitine antiport (Cytosol to mitochondira) (reversible)
   L-Carnitine [cytoplasm] + 4.52644 prot_Q9Z306 [cytoplasm] + O-Octadecanoyl-R-Carnitine [mitochondrion] -> L-Carnitine [mitochondrion] + O-Octadecanoyl-R-Carnitine [cytoplasm]
   Genes: Slc22a4

212. Octadecanoyl-l-carnitine:carnitine antiport (Cytosol to mitochondira)
   L-Carnitine [mitochondrion] + 2.68802 prot_Q810T7 [cytoplasm] + O-Octadecanoyl-R-Carnitine [cytoplasm] -> L-Carnitine [cytoplasm] + O-Octadecanoyl-R-Carnitine [mitochondrion]
   Genes: Slc22a30

213. Octadecanoyl-l-carnitine:carnitine antiport (Cytosol to mitochondira) (reversible)
   L-Carnitine [cytoplasm] + 2.68802 prot_Q810T7 [cytoplasm] + O-Octadecanoyl-R-Carnitine [mitochondrion] -> L-Carnitine [mitochondrion] + O-Octadecanoyl-R-Carnitine [cytoplasm]
   Genes: Slc22a30

214. Octadecanoyl-l-carnitine:carnitine antiport (Cytosol to mitochondira)
   L-Carnitine [mitochondrion] + 11.7709 prot_Q8VDE6 [cytoplasm] + O-Octadecanoyl-R-Carnitine [cytoplasm] -> L-Carnitine [cytoplasm] + O-Octadecanoyl-R-Carnitine [mitochondrion]
   Genes: Slc22a26

215. Octadecanoyl-l-carnitine:carnitine antiport (Cytosol to mitochondira) (reversible)
   L-Carnitine [cytoplasm] + 11.7709 prot_Q8VDE6 [cytoplasm] + O-Octadecanoyl-R-Carnitine [mitochondrion] -> L-Carnitine [mitochondrion] + O-Octadecanoyl-R-Carnitine [cytoplasm]
   Genes: Slc22a26

216. Octadecanoyl-l-carnitine:carnitine antiport (Cytosol to mitochondira)
   L-Carnitine [mitochondrion] + 1.24268 prot_Q8BWE8 [cytoplasm] + O-Octadecanoyl-R-Carnitine [cytoplasm] -> L-Carnitine [cytoplasm] + O-Octadecanoyl-R-Carnitine [mitochondrion]
   Genes: Slc22a28

217. Octadecanoyl-l-carnitine:carnitine antiport (Cytosol to mitochondira) (reversible)
   L-Carnitine [cytoplasm] + 1.24268 prot_Q8BWE8 [cytoplasm] + O-Octadecanoyl-R-Carnitine [mitochondrion] -> L-Carnitine [mitochondrion] + O-Octadecanoyl-R-Carnitine [cytoplasm]
   Genes: Slc22a28

218. Octadecanoyl-l-carnitine:carnitine antiport (Cytosol to mitochondira)
   L-Carnitine [mitochondrion] + 3.41735 prot_Q76M72 [cytoplasm] + O-Octadecanoyl-R-Carnitine [cytoplasm] -> L-Carnitine [cytoplasm] + O-Octadecanoyl-R-Carnitine [mitochondrion]
   Genes: Slc22a27

219. Octadecanoyl-l-carnitine:carnitine antiport (Cytosol to mitochondira) (reversible)
   L-Carnitine [cytoplasm] + 3.41735 prot_Q76M72 [cytoplasm] + O-Octadecanoyl-R-Carnitine [mitochondrion] -> L-Carnitine [mitochondrion] + O-Octadecanoyl-R-Carnitine [cytoplasm]
   Genes: Slc22a27

220. Octadecanoyl-l-carnitine:carnitine antiport (Cytosol to mitochondira)
   L-Carnitine [mitochondrion] + 1.49338 prot_A0JNU1 [cytoplasm] + O-Octadecanoyl-R-Carnitine [cytoplasm] -> L-Carnitine [cytoplasm] + O-Octadecanoyl-R-Carnitine [mitochondrion]
   Genes: Slc22a29

221. Octadecanoyl-l-carnitine:carnitine antiport (Cytosol to mitochondira) (reversible)
   L-Carnitine [cytoplasm] + 1.49338 prot_A0JNU1 [cytoplasm] + O-Octadecanoyl-R-Carnitine [mitochondrion] -> L-Carnitine [mitochondrion] + O-Octadecanoyl-R-Carnitine [cytoplasm]
   Genes: Slc22a29

222. Octadecanoyl-l-carnitine:carnitine antiport (Cytosol to mitochondira)
   L-Carnitine [mitochondrion] + 17.7162 prot_A0A3B2WB35 [cytoplasm] + O-Octadecanoyl-R-Carnitine [cytoplasm] -> L-Carnitine [cytoplasm] + O-Octadecanoyl-R-Carnitine [mitochondrion]
   Genes: Slc22a1

223. Octadecanoyl-l-carnitine:carnitine antiport (Cytosol to mitochondira) (reversible)
   L-Carnitine [cytoplasm] + 17.7162 prot_A0A3B2WB35 [cytoplasm] + O-Octadecanoyl-R-Carnitine [mitochondrion] -> L-Carnitine [mitochondrion] + O-Octadecanoyl-R-Carnitine [cytoplasm]
   Genes: Slc22a1

224. Octadecanoyl-l-carnitine:carnitine antiport (Cytosol to mitochondira)
   L-Carnitine [mitochondrion] + 4.63563 prot_Q7TPW6 [cytoplasm] + O-Octadecanoyl-R-Carnitine [cytoplasm] -> L-Carnitine [cytoplasm] + O-Octadecanoyl-R-Carnitine [mitochondrion]
   Genes: Slc25a20

225. Octadecanoyl-l-carnitine:carnitine antiport (Cytosol to mitochondira) (reversible)
   L-Carnitine [cytoplasm] + 4.63563 prot_Q7TPW6 [cytoplasm] + O-Octadecanoyl-R-Carnitine [mitochondrion] -> L-Carnitine [mitochondrion] + O-Octadecanoyl-R-Carnitine [cytoplasm]
   Genes: Slc25a20

226. Octadecanoyl-l-carnitine:carnitine antiport (Cytosol to mitochondira)
   L-Carnitine [mitochondrion] + 0.415778 prot_Q8BL03 [cytoplasm] + O-Octadecanoyl-R-Carnitine [cytoplasm] -> L-Carnitine [cytoplasm] + O-Octadecanoyl-R-Carnitine [mitochondrion]
   Genes: Slc25a29

227. Octadecanoyl-l-carnitine:carnitine antiport (Cytosol to mitochondira) (reversible)
   L-Carnitine [cytoplasm] + 0.415778 prot_Q8BL03 [cytoplasm] + O-Octadecanoyl-R-Carnitine [mitochondrion] -> L-Carnitine [mitochondrion] + O-Octadecanoyl-R-Carnitine [cytoplasm]
   Genes: Slc25a29

228. (9Z)-octadecenoyl-l-carnitine:carnitine antiport (Cytosol to mitochondira)
   L-Carnitine [mitochondrion] + L-Oleoylcarnitine [cytoplasm] + 3.84515 prot_Q7TPW6 [cytoplasm] -> L-Carnitine [cytoplasm] + L-Oleoylcarnitine [mitochondrion]
   Genes: Slc25a20

229. (9Z)-octadecenoyl-l-carnitine:carnitine antiport (Cytosol to mitochondira) (reversible)
   L-Carnitine [cytoplasm] + L-Oleoylcarnitine [mitochondrion] + 3.84515 prot_Q7TPW6 [cytoplasm] -> L-Carnitine [mitochondrion] + L-Oleoylcarnitine [cytoplasm]
   Genes: Slc25a20

230. (9Z,12Z)-octadecadienoyl-l-carnitine:carnitine antiport (Cytosol to mitochondira)
   L-Carnitine [mitochondrion] + Linoleyl Carnitine [cytoplasm] + 5.85695 prot_Q8VCA0 [cytoplasm] -> L-Carnitine [cytoplasm] + Linoleyl Carnitine [mitochondrion]
   Genes: Slc22a19

231. (9Z,12Z)-octadecadienoyl-l-carnitine:carnitine antiport (Cytosol to mitochondira) (reversible)
   L-Carnitine [cytoplasm] + Linoleyl Carnitine [mitochondrion] + 5.85695 prot_Q8VCA0 [cytoplasm] -> L-Carnitine [mitochondrion] + Linoleyl Carnitine [cytoplasm]
   Genes: Slc22a19

232. (9Z,12Z)-octadecadienoyl-l-carnitine:carnitine antiport (Cytosol to mitochondira)
   L-Carnitine [mitochondrion] + Linoleyl Carnitine [cytoplasm] + 3.68129 prot_Q9Z306 [cytoplasm] -> L-Carnitine [cytoplasm] + Linoleyl Carnitine [mitochondrion]
   Genes: Slc22a4

233. (9Z,12Z)-octadecadienoyl-l-carnitine:carnitine antiport (Cytosol to mitochondira) (reversible)
   L-Carnitine [cytoplasm] + Linoleyl Carnitine [mitochondrion] + 3.68129 prot_Q9Z306 [cytoplasm] -> L-Carnitine [mitochondrion] + Linoleyl Carnitine [cytoplasm]
   Genes: Slc22a4

234. (9Z,12Z)-octadecadienoyl-l-carnitine:carnitine antiport (Cytosol to mitochondira)
   L-Carnitine [mitochondrion] + Linoleyl Carnitine [cytoplasm] + 2.29832 prot_Q810T7 [cytoplasm] -> L-Carnitine [cytoplasm] + Linoleyl Carnitine [mitochondrion]
   Genes: Slc22a30

235. (9Z,12Z)-octadecadienoyl-l-carnitine:carnitine antiport (Cytosol to mitochondira) (reversible)
   L-Carnitine [cytoplasm] + Linoleyl Carnitine [mitochondrion] + 2.29832 prot_Q810T7 [cytoplasm] -> L-Carnitine [mitochondrion] + Linoleyl Carnitine [cytoplasm]
   Genes: Slc22a30

236. (9Z,12Z)-octadecadienoyl-l-carnitine:carnitine antiport (Cytosol to mitochondira)
   L-Carnitine [mitochondrion] + Linoleyl Carnitine [cytoplasm] + 7.2036 prot_Q8VDE6 [cytoplasm] -> L-Carnitine [cytoplasm] + Linoleyl Carnitine [mitochondrion]
   Genes: Slc22a26

237. (9Z,12Z)-octadecadienoyl-l-carnitine:carnitine antiport (Cytosol to mitochondira) (reversible)
   L-Carnitine [cytoplasm] + Linoleyl Carnitine [mitochondrion] + 7.2036 prot_Q8VDE6 [cytoplasm] -> L-Carnitine [mitochondrion] + Linoleyl Carnitine [cytoplasm]
   Genes: Slc22a26

238. (9Z,12Z)-octadecadienoyl-l-carnitine:carnitine antiport (Cytosol to mitochondira)
   L-Carnitine [mitochondrion] + Linoleyl Carnitine [cytoplasm] + 1.08495 prot_Q8BWE8 [cytoplasm] -> L-Carnitine [cytoplasm] + Linoleyl Carnitine [mitochondrion]
   Genes: Slc22a28

239. (9Z,12Z)-octadecadienoyl-l-carnitine:carnitine antiport (Cytosol to mitochondira) (reversible)
   L-Carnitine [cytoplasm] + Linoleyl Carnitine [mitochondrion] + 1.08495 prot_Q8BWE8 [cytoplasm] -> L-Carnitine [mitochondrion] + Linoleyl Carnitine [cytoplasm]
   Genes: Slc22a28

240. (9Z,12Z)-octadecadienoyl-l-carnitine:carnitine antiport (Cytosol to mitochondira)
   L-Carnitine [mitochondrion] + Linoleyl Carnitine [cytoplasm] + 2.93122 prot_Q76M72 [cytoplasm] -> L-Carnitine [cytoplasm] + Linoleyl Carnitine [mitochondrion]
   Genes: Slc22a27

241. (9Z,12Z)-octadecadienoyl-l-carnitine:carnitine antiport (Cytosol to mitochondira) (reversible)
   L-Carnitine [cytoplasm] + Linoleyl Carnitine [mitochondrion] + 2.93122 prot_Q76M72 [cytoplasm] -> L-Carnitine [mitochondrion] + Linoleyl Carnitine [cytoplasm]
   Genes: Slc22a27

242. (9Z,12Z)-octadecadienoyl-l-carnitine:carnitine antiport (Cytosol to mitochondira)
   L-Carnitine [mitochondrion] + Linoleyl Carnitine [cytoplasm] + 1.29802 prot_A0JNU1 [cytoplasm] -> L-Carnitine [cytoplasm] + Linoleyl Carnitine [mitochondrion]
   Genes: Slc22a29

243. (9Z,12Z)-octadecadienoyl-l-carnitine:carnitine antiport (Cytosol to mitochondira) (reversible)
   L-Carnitine [cytoplasm] + Linoleyl Carnitine [mitochondrion] + 1.29802 prot_A0JNU1 [cytoplasm] -> L-Carnitine [mitochondrion] + Linoleyl Carnitine [cytoplasm]
   Genes: Slc22a29

244. (9Z,12Z)-octadecadienoyl-l-carnitine:carnitine antiport (Cytosol to mitochondira)
   L-Carnitine [mitochondrion] + Linoleyl Carnitine [cytoplasm] + 10.8715 prot_A0A3B2WB35 [cytoplasm] -> L-Carnitine [cytoplasm] + Linoleyl Carnitine [mitochondrion]
   Genes: Slc22a1

245. (9Z,12Z)-octadecadienoyl-l-carnitine:carnitine antiport (Cytosol to mitochondira) (reversible)
   L-Carnitine [cytoplasm] + Linoleyl Carnitine [mitochondrion] + 10.8715 prot_A0A3B2WB35 [cytoplasm] -> L-Carnitine [mitochondrion] + Linoleyl Carnitine [cytoplasm]
   Genes: Slc22a1

246. (9Z,12Z)-octadecadienoyl-l-carnitine:carnitine antiport (Cytosol to mitochondira)
   L-Carnitine [mitochondrion] + Linoleyl Carnitine [cytoplasm] + 3.13485 prot_Q7TPW6 [cytoplasm] -> L-Carnitine [cytoplasm] + Linoleyl Carnitine [mitochondrion]
   Genes: Slc25a20

247. (9Z,12Z)-octadecadienoyl-l-carnitine:carnitine antiport (Cytosol to mitochondira) (reversible)
   L-Carnitine [cytoplasm] + Linoleyl Carnitine [mitochondrion] + 3.13485 prot_Q7TPW6 [cytoplasm] -> L-Carnitine [mitochondrion] + Linoleyl Carnitine [cytoplasm]
   Genes: Slc25a20

248. (9Z,12Z)-octadecadienoyl-l-carnitine:carnitine antiport (Cytosol to mitochondira)
   L-Carnitine [mitochondrion] + Linoleyl Carnitine [cytoplasm] + 0.29562 prot_Q8BL03 [cytoplasm] -> L-Carnitine [cytoplasm] + Linoleyl Carnitine [mitochondrion]
   Genes: Slc25a29

249. (9Z,12Z)-octadecadienoyl-l-carnitine:carnitine antiport (Cytosol to mitochondira) (reversible)
   L-Carnitine [cytoplasm] + Linoleyl Carnitine [mitochondrion] + 0.29562 prot_Q8BL03 [cytoplasm] -> L-Carnitine [mitochondrion] + Linoleyl Carnitine [cytoplasm]
   Genes: Slc25a29

250. (6Z,9Z,12Z)-octadecatrienoyl-l-carnitine:carnitine antiport (Cytosol to mitochondira)
   L-Carnitine [mitochondrion] + Gamma-Linolenoylcarnitine [cytoplasm] + 7.81775 prot_Q8VCA0 [cytoplasm] -> L-Carnitine [cytoplasm] + Gamma-Linolenoylcarnitine [mitochondrion]
   Genes: Slc22a19

251. (6Z,9Z,12Z)-octadecatrienoyl-l-carnitine:carnitine antiport (Cytosol to mitochondira) (reversible)
   L-Carnitine [cytoplasm] + Gamma-Linolenoylcarnitine [mitochondrion] + 7.81775 prot_Q8VCA0 [cytoplasm] -> L-Carnitine [mitochondrion] + Gamma-Linolenoylcarnitine [cytoplasm]
   Genes: Slc22a19

252. (6Z,9Z,12Z)-octadecatrienoyl-l-carnitine:carnitine antiport (Cytosol to mitochondira)
   L-Carnitine [mitochondrion] + Gamma-Linolenoylcarnitine [cytoplasm] + 4.52644 prot_Q9Z306 [cytoplasm] -> L-Carnitine [cytoplasm] + Gamma-Linolenoylcarnitine [mitochondrion]
   Genes: Slc22a4

253. (6Z,9Z,12Z)-octadecatrienoyl-l-carnitine:carnitine antiport (Cytosol to mitochondira) (reversible)
   L-Carnitine [cytoplasm] + Gamma-Linolenoylcarnitine [mitochondrion] + 4.52644 prot_Q9Z306 [cytoplasm] -> L-Carnitine [mitochondrion] + Gamma-Linolenoylcarnitine [cytoplasm]
   Genes: Slc22a4

254. (6Z,9Z,12Z)-octadecatrienoyl-l-carnitine:carnitine antiport (Cytosol to mitochondira)
   L-Carnitine [mitochondrion] + Gamma-Linolenoylcarnitine [cytoplasm] + 3.09369 prot_Q810T7 [cytoplasm] -> L-Carnitine [cytoplasm] + Gamma-Linolenoylcarnitine [mitochondrion]
   Genes: Slc22a30

255. (6Z,9Z,12Z)-octadecatrienoyl-l-carnitine:carnitine antiport (Cytosol to mitochondira) (reversible)
   L-Carnitine [cytoplasm] + Gamma-Linolenoylcarnitine [mitochondrion] + 3.09369 prot_Q810T7 [cytoplasm] -> L-Carnitine [mitochondrion] + Gamma-Linolenoylcarnitine [cytoplasm]
   Genes: Slc22a30

256. (6Z,9Z,12Z)-octadecatrienoyl-l-carnitine:carnitine antiport (Cytosol to mitochondira)
   L-Carnitine [mitochondrion] + Gamma-Linolenoylcarnitine [cytoplasm] + 13.5719 prot_Q8VDE6 [cytoplasm] -> L-Carnitine [cytoplasm] + Gamma-Linolenoylcarnitine [mitochondrion]
   Genes: Slc22a26

257. (6Z,9Z,12Z)-octadecatrienoyl-l-carnitine:carnitine antiport (Cytosol to mitochondira) (reversible)
   L-Carnitine [cytoplasm] + Gamma-Linolenoylcarnitine [mitochondrion] + 13.5719 prot_Q8VDE6 [cytoplasm] -> L-Carnitine [mitochondrion] + Gamma-Linolenoylcarnitine [cytoplasm]
   Genes: Slc22a26

258. (6Z,9Z,12Z)-octadecatrienoyl-l-carnitine:carnitine antiport (Cytosol to mitochondira)
   L-Carnitine [mitochondrion] + Gamma-Linolenoylcarnitine [cytoplasm] + 1.24268 prot_Q8BWE8 [cytoplasm] -> L-Carnitine [cytoplasm] + Gamma-Linolenoylcarnitine [mitochondrion]
   Genes: Slc22a28

259. (6Z,9Z,12Z)-octadecatrienoyl-l-carnitine:carnitine antiport (Cytosol to mitochondira) (reversible)
   L-Carnitine [cytoplasm] + Gamma-Linolenoylcarnitine [mitochondrion] + 1.24268 prot_Q8BWE8 [cytoplasm] -> L-Carnitine [mitochondrion] + Gamma-Linolenoylcarnitine [cytoplasm]
   Genes: Slc22a28

260. (6Z,9Z,12Z)-octadecatrienoyl-l-carnitine:carnitine antiport (Cytosol to mitochondira)
   L-Carnitine [mitochondrion] + Gamma-Linolenoylcarnitine [cytoplasm] + 3.94468 prot_Q76M72 [cytoplasm] -> L-Carnitine [cytoplasm] + Gamma-Linolenoylcarnitine [mitochondrion]
   Genes: Slc22a27

261. (6Z,9Z,12Z)-octadecatrienoyl-l-carnitine:carnitine antiport (Cytosol to mitochondira) (reversible)
   L-Carnitine [cytoplasm] + Gamma-Linolenoylcarnitine [mitochondrion] + 3.94468 prot_Q76M72 [cytoplasm] -> L-Carnitine [mitochondrion] + Gamma-Linolenoylcarnitine [cytoplasm]
   Genes: Slc22a27

262. (6Z,9Z,12Z)-octadecatrienoyl-l-carnitine:carnitine antiport (Cytosol to mitochondira)
   L-Carnitine [mitochondrion] + Gamma-Linolenoylcarnitine [cytoplasm] + 1.49338 prot_A0JNU1 [cytoplasm] -> L-Carnitine [cytoplasm] + Gamma-Linolenoylcarnitine [mitochondrion]
   Genes: Slc22a29

263. (6Z,9Z,12Z)-octadecatrienoyl-l-carnitine:carnitine antiport (Cytosol to mitochondira) (reversible)
   L-Carnitine [cytoplasm] + Gamma-Linolenoylcarnitine [mitochondrion] + 1.49338 prot_A0JNU1 [cytoplasm] -> L-Carnitine [mitochondrion] + Gamma-Linolenoylcarnitine [cytoplasm]
   Genes: Slc22a29

264. (6Z,9Z,12Z)-octadecatrienoyl-l-carnitine:carnitine antiport (Cytosol to mitochondira)
   L-Carnitine [mitochondrion] + Gamma-Linolenoylcarnitine [cytoplasm] + 25.5549 prot_A0A3B2WB35 [cytoplasm] -> L-Carnitine [cytoplasm] + Gamma-Linolenoylcarnitine [mitochondrion]
   Genes: Slc22a1

265. (6Z,9Z,12Z)-octadecatrienoyl-l-carnitine:carnitine antiport (Cytosol to mitochondira) (reversible)
   L-Carnitine [cytoplasm] + Gamma-Linolenoylcarnitine [mitochondrion] + 25.5549 prot_A0A3B2WB35 [cytoplasm] -> L-Carnitine [mitochondrion] + Gamma-Linolenoylcarnitine [cytoplasm]
   Genes: Slc22a1

266. (6Z,9Z,12Z)-octadecatrienoyl-l-carnitine:carnitine antiport (Cytosol to mitochondira)
   L-Carnitine [mitochondrion] + Gamma-Linolenoylcarnitine [cytoplasm] + 5.36892 prot_Q7TPW6 [cytoplasm] -> L-Carnitine [cytoplasm] + Gamma-Linolenoylcarnitine [mitochondrion]
   Genes: Slc25a20

267. (6Z,9Z,12Z)-octadecatrienoyl-l-carnitine:carnitine antiport (Cytosol to mitochondira) (reversible)
   L-Carnitine [cytoplasm] + Gamma-Linolenoylcarnitine [mitochondrion] + 5.36892 prot_Q7TPW6 [cytoplasm] -> L-Carnitine [mitochondrion] + Gamma-Linolenoylcarnitine [cytoplasm]
   Genes: Slc25a20

268. (6Z,9Z,12Z)-octadecatrienoyl-l-carnitine:carnitine antiport (Cytosol to mitochondira)
   L-Carnitine [mitochondrion] + Gamma-Linolenoylcarnitine [cytoplasm] + 0.415778 prot_Q8BL03 [cytoplasm] -> L-Carnitine [cytoplasm] + Gamma-Linolenoylcarnitine [mitochondrion]
   Genes: Slc25a29

269. (6Z,9Z,12Z)-octadecatrienoyl-l-carnitine:carnitine antiport (Cytosol to mitochondira) (reversible)
   L-Carnitine [cytoplasm] + Gamma-Linolenoylcarnitine [mitochondrion] + 0.415778 prot_Q8BL03 [cytoplasm] -> L-Carnitine [mitochondrion] + Gamma-Linolenoylcarnitine [cytoplasm]
   Genes: Slc25a29

270. L carnitine transport out of mitochondria via diffusion
   L-Carnitine [mitochondrion] + 5.36892 prot_Q7TPW6 [cytoplasm] -> L-Carnitine [cytoplasm]
   Genes: Slc25a20
   Rhea 34959, 34960; MetaNetX MNXR96906

271. L carnitine transport out of mitochondria via diffusion (reversible)
   L-Carnitine [cytoplasm] + 5.36892 prot_Q7TPW6 [cytoplasm] -> L-Carnitine [mitochondrion]
   Genes: Slc25a20
   Rhea 34959, 34960; MetaNetX MNXR96906

272. HMR 2603 (reversible)
   Dodecanoylcarnitine [cytoplasm] + L-Carnitine [mitochondrion] + 7.64074 prot_Q8VCA0 [cytoplasm] -> Dodecanoylcarnitine [mitochondrion] + L-Carnitine [cytoplasm]
   Genes: Slc22a19

273. HMR 2603
   Dodecanoylcarnitine [mitochondrion] + L-Carnitine [cytoplasm] + 7.64074 prot_Q8VCA0 [cytoplasm] -> Dodecanoylcarnitine [cytoplasm] + L-Carnitine [mitochondrion]
   Genes: Slc22a19

274. HMR 2603 (reversible)
   Dodecanoylcarnitine [cytoplasm] + L-Carnitine [mitochondrion] + 4.52644 prot_Q9Z306 [cytoplasm] -> Dodecanoylcarnitine [mitochondrion] + L-Carnitine [cytoplasm]
   Genes: Slc22a4

275. HMR 2603
   Dodecanoylcarnitine [mitochondrion] + L-Carnitine [cytoplasm] + 4.52644 prot_Q9Z306 [cytoplasm] -> Dodecanoylcarnitine [cytoplasm] + L-Carnitine [mitochondrion]
   Genes: Slc22a4

276. HMR 2603 (reversible)
   Dodecanoylcarnitine [cytoplasm] + L-Carnitine [mitochondrion] + 2.77544 prot_Q810T7 [cytoplasm] -> Dodecanoylcarnitine [mitochondrion] + L-Carnitine [cytoplasm]
   Genes: Slc22a30

277. HMR 2603
   Dodecanoylcarnitine [mitochondrion] + L-Carnitine [cytoplasm] + 2.77544 prot_Q810T7 [cytoplasm] -> Dodecanoylcarnitine [cytoplasm] + L-Carnitine [mitochondrion]
   Genes: Slc22a30

278. HMR 2603 (reversible)
   Dodecanoylcarnitine [cytoplasm] + L-Carnitine [mitochondrion] + 10.4449 prot_Q8VDE6 [cytoplasm] -> Dodecanoylcarnitine [mitochondrion] + L-Carnitine [cytoplasm]
   Genes: Slc22a26

279. HMR 2603
   Dodecanoylcarnitine [mitochondrion] + L-Carnitine [cytoplasm] + 10.4449 prot_Q8VDE6 [cytoplasm] -> Dodecanoylcarnitine [cytoplasm] + L-Carnitine [mitochondrion]
   Genes: Slc22a26

280. HMR 2603 (reversible)
   Dodecanoylcarnitine [cytoplasm] + L-Carnitine [mitochondrion] + 1.24268 prot_Q8BWE8 [cytoplasm] -> Dodecanoylcarnitine [mitochondrion] + L-Carnitine [cytoplasm]
   Genes: Slc22a28

281. HMR 2603
   Dodecanoylcarnitine [mitochondrion] + L-Carnitine [cytoplasm] + 1.24268 prot_Q8BWE8 [cytoplasm] -> Dodecanoylcarnitine [cytoplasm] + L-Carnitine [mitochondrion]
   Genes: Slc22a28

282. HMR 2603 (reversible)
   Dodecanoylcarnitine [cytoplasm] + L-Carnitine [mitochondrion] + 3.52657 prot_Q76M72 [cytoplasm] -> Dodecanoylcarnitine [mitochondrion] + L-Carnitine [cytoplasm]
   Genes: Slc22a27

283. HMR 2603
   Dodecanoylcarnitine [mitochondrion] + L-Carnitine [cytoplasm] + 3.52657 prot_Q76M72 [cytoplasm] -> Dodecanoylcarnitine [cytoplasm] + L-Carnitine [mitochondrion]
   Genes: Slc22a27

284. HMR 2603 (reversible)
   Dodecanoylcarnitine [cytoplasm] + L-Carnitine [mitochondrion] + 1.49338 prot_A0JNU1 [cytoplasm] -> Dodecanoylcarnitine [mitochondrion] + L-Carnitine [cytoplasm]
   Genes: Slc22a29

285. HMR 2603
   Dodecanoylcarnitine [mitochondrion] + L-Carnitine [cytoplasm] + 1.49338 prot_A0JNU1 [cytoplasm] -> Dodecanoylcarnitine [cytoplasm] + L-Carnitine [mitochondrion]
   Genes: Slc22a29

286. HMR 2603 (reversible)
   Dodecanoylcarnitine [cytoplasm] + L-Carnitine [mitochondrion] + 16.2393 prot_A0A3B2WB35 [cytoplasm] -> Dodecanoylcarnitine [mitochondrion] + L-Carnitine [cytoplasm]
   Genes: Slc22a1

287. HMR 2603
   Dodecanoylcarnitine [mitochondrion] + L-Carnitine [cytoplasm] + 16.2393 prot_A0A3B2WB35 [cytoplasm] -> Dodecanoylcarnitine [cytoplasm] + L-Carnitine [mitochondrion]
   Genes: Slc22a1

288. HMR 2603 (reversible)
   Dodecanoylcarnitine [cytoplasm] + L-Carnitine [mitochondrion] + 4.32434 prot_Q7TPW6 [cytoplasm] -> Dodecanoylcarnitine [mitochondrion] + L-Carnitine [cytoplasm]
   Genes: Slc25a20

289. HMR 2603
   Dodecanoylcarnitine [mitochondrion] + L-Carnitine [cytoplasm] + 4.32434 prot_Q7TPW6 [cytoplasm] -> Dodecanoylcarnitine [cytoplasm] + L-Carnitine [mitochondrion]
   Genes: Slc25a20

290. HMR 2603 (reversible)
   Dodecanoylcarnitine [cytoplasm] + L-Carnitine [mitochondrion] + 0.415778 prot_Q8BL03 [cytoplasm] -> Dodecanoylcarnitine [mitochondrion] + L-Carnitine [cytoplasm]
   Genes: Slc25a29

291. HMR 2603
   Dodecanoylcarnitine [mitochondrion] + L-Carnitine [cytoplasm] + 0.415778 prot_Q8BL03 [cytoplasm] -> Dodecanoylcarnitine [cytoplasm] + L-Carnitine [mitochondrion]
   Genes: Slc25a29

292. Carnitine O-Acetyltransferase (reversible)
   L-Carnitine [mitochondrion] + Lauroyl Coenzyme A [mitochondrion] + 0.195369 prot_H7BX88 [cytoplasm] -> Dodecanoylcarnitine [mitochondrion] + Coenzyme A [mitochondrion]
   Genes: Crat

293. Carnitine O-Acetyltransferase
   Dodecanoylcarnitine [mitochondrion] + Coenzyme A [mitochondrion] + 0.195369 prot_H7BX88 [cytoplasm] -> L-Carnitine [mitochondrion] + Lauroyl Coenzyme A [mitochondrion]
   Genes: Crat

294. Carnitine O-Acetyltransferase (reversible)
   L-Carnitine [mitochondrion] + Lauroyl Coenzyme A [mitochondrion] + 0.0132414 prot_A2A8E7 [cytoplasm] -> Dodecanoylcarnitine [mitochondrion] + Coenzyme A [mitochondrion]
   Genes: Cpt2

295. Carnitine O-Acetyltransferase
   Dodecanoylcarnitine [mitochondrion] + Coenzyme A [mitochondrion] + 0.0132414 prot_A2A8E7 [cytoplasm] -> L-Carnitine [mitochondrion] + Lauroyl Coenzyme A [mitochondrion]
   Genes: Cpt2

296. HMR 2609 (reversible)
   Tetradecanoylcarnitine [cytoplasm] + L-Carnitine [mitochondrion] + 7.71606 prot_Q8VCA0 [cytoplasm] -> Tetradecanoylcarnitine [mitochondrion] + L-Carnitine [cytoplasm]
   Genes: Slc22a19

297. HMR 2609
   Tetradecanoylcarnitine [mitochondrion] + L-Carnitine [cytoplasm] + 7.71606 prot_Q8VCA0 [cytoplasm] -> Tetradecanoylcarnitine [cytoplasm] + L-Carnitine [mitochondrion]
   Genes: Slc22a19

298. HMR 2609 (reversible)
   Tetradecanoylcarnitine [cytoplasm] + L-Carnitine [mitochondrion] + 4.52644 prot_Q9Z306 [cytoplasm] -> Tetradecanoylcarnitine [mitochondrion] + L-Carnitine [cytoplasm]
   Genes: Slc22a4

299. HMR 2609
   Tetradecanoylcarnitine [mitochondrion] + L-Carnitine [cytoplasm] + 4.52644 prot_Q9Z306 [cytoplasm] -> Tetradecanoylcarnitine [cytoplasm] + L-Carnitine [mitochondrion]
   Genes: Slc22a4

300. HMR 2609 (reversible)
   Tetradecanoylcarnitine [cytoplasm] + L-Carnitine [mitochondrion] + 2.74567 prot_Q810T7 [cytoplasm] -> Tetradecanoylcarnitine [mitochondrion] + L-Carnitine [cytoplasm]
   Genes: Slc22a30

301. HMR 2609
   Tetradecanoylcarnitine [mitochondrion] + L-Carnitine [cytoplasm] + 2.74567 prot_Q810T7 [cytoplasm] -> Tetradecanoylcarnitine [cytoplasm] + L-Carnitine [mitochondrion]
   Genes: Slc22a30

302. HMR 2609 (reversible)
   Tetradecanoylcarnitine [cytoplasm] + L-Carnitine [mitochondrion] + 10.9472 prot_Q8VDE6 [cytoplasm] -> Tetradecanoylcarnitine [mitochondrion] + L-Carnitine [cytoplasm]
   Genes: Slc22a26

303. HMR 2609
   Tetradecanoylcarnitine [mitochondrion] + L-Carnitine [cytoplasm] + 10.9472 prot_Q8VDE6 [cytoplasm] -> Tetradecanoylcarnitine [cytoplasm] + L-Carnitine [mitochondrion]
   Genes: Slc22a26

304. HMR 2609 (reversible)
   Tetradecanoylcarnitine [cytoplasm] + L-Carnitine [mitochondrion] + 1.24268 prot_Q8BWE8 [cytoplasm] -> Tetradecanoylcarnitine [mitochondrion] + L-Carnitine [cytoplasm]
   Genes: Slc22a28

305. HMR 2609
   Tetradecanoylcarnitine [mitochondrion] + L-Carnitine [cytoplasm] + 1.24268 prot_Q8BWE8 [cytoplasm] -> Tetradecanoylcarnitine [cytoplasm] + L-Carnitine [mitochondrion]
   Genes: Slc22a28

306. HMR 2609 (reversible)
   Tetradecanoylcarnitine [cytoplasm] + L-Carnitine [mitochondrion] + 3.49058 prot_Q76M72 [cytoplasm] -> Tetradecanoylcarnitine [mitochondrion] + L-Carnitine [cytoplasm]
   Genes: Slc22a27

307. HMR 2609
   Tetradecanoylcarnitine [mitochondrion] + L-Carnitine [cytoplasm] + 3.49058 prot_Q76M72 [cytoplasm] -> Tetradecanoylcarnitine [cytoplasm] + L-Carnitine [mitochondrion]
   Genes: Slc22a27

308. HMR 2609 (reversible)
   Tetradecanoylcarnitine [cytoplasm] + L-Carnitine [mitochondrion] + 1.49338 prot_A0JNU1 [cytoplasm] -> Tetradecanoylcarnitine [mitochondrion] + L-Carnitine [cytoplasm]
   Genes: Slc22a29

309. HMR 2609
   Tetradecanoylcarnitine [mitochondrion] + L-Carnitine [cytoplasm] + 1.49338 prot_A0JNU1 [cytoplasm] -> Tetradecanoylcarnitine [cytoplasm] + L-Carnitine [mitochondrion]
   Genes: Slc22a29

310. HMR 2609 (reversible)
   Tetradecanoylcarnitine [cytoplasm] + L-Carnitine [mitochondrion] + 16.8061 prot_A0A3B2WB35 [cytoplasm] -> Tetradecanoylcarnitine [mitochondrion] + L-Carnitine [cytoplasm]
   Genes: Slc22a1

311. HMR 2609
   Tetradecanoylcarnitine [mitochondrion] + L-Carnitine [cytoplasm] + 16.8061 prot_A0A3B2WB35 [cytoplasm] -> Tetradecanoylcarnitine [cytoplasm] + L-Carnitine [mitochondrion]
   Genes: Slc22a1

312. HMR 2609 (reversible)
   Tetradecanoylcarnitine [cytoplasm] + L-Carnitine [mitochondrion] + 4.43685 prot_Q7TPW6 [cytoplasm] -> Tetradecanoylcarnitine [mitochondrion] + L-Carnitine [cytoplasm]
   Genes: Slc25a20

313. HMR 2609
   Tetradecanoylcarnitine [mitochondrion] + L-Carnitine [cytoplasm] + 4.43685 prot_Q7TPW6 [cytoplasm] -> Tetradecanoylcarnitine [cytoplasm] + L-Carnitine [mitochondrion]
   Genes: Slc25a20

314. HMR 2609 (reversible)
   Tetradecanoylcarnitine [cytoplasm] + L-Carnitine [mitochondrion] + 0.415778 prot_Q8BL03 [cytoplasm] -> Tetradecanoylcarnitine [mitochondrion] + L-Carnitine [cytoplasm]
   Genes: Slc25a29

315. HMR 2609
   Tetradecanoylcarnitine [mitochondrion] + L-Carnitine [cytoplasm] + 0.415778 prot_Q8BL03 [cytoplasm] -> Tetradecanoylcarnitine [cytoplasm] + L-Carnitine [mitochondrion]
   Genes: Slc25a29

316. Carnitine O-Acetyltransferase (reversible)
   L-Carnitine [mitochondrion] + 0.195369 prot_H7BX88 [cytoplasm] + Myristoyl Coenzyme A [mitochondrion] -> Tetradecanoylcarnitine [mitochondrion] + Coenzyme A [mitochondrion]
   Genes: Crat

317. Carnitine O-Acetyltransferase
   Tetradecanoylcarnitine [mitochondrion] + Coenzyme A [mitochondrion] + 0.195369 prot_H7BX88 [cytoplasm] -> L-Carnitine [mitochondrion] + Myristoyl Coenzyme A [mitochondrion]
   Genes: Crat

318. Carnitine O-Acetyltransferase (reversible)
   L-Carnitine [mitochondrion] + 0.0132414 prot_A2A8E7 [cytoplasm] + Myristoyl Coenzyme A [mitochondrion] -> Tetradecanoylcarnitine [mitochondrion] + Coenzyme A [mitochondrion]
   Genes: Cpt2

319. Carnitine O-Acetyltransferase
   Tetradecanoylcarnitine [mitochondrion] + Coenzyme A [mitochondrion] + 0.0132414 prot_A2A8E7 [cytoplasm] -> L-Carnitine [mitochondrion] + Myristoyl Coenzyme A [mitochondrion]
   Genes: Cpt2

320. Carnitine O-Acetyltransferase
   9E-Tetradecenoyl Coenzyme A [mitochondrion] + L-Carnitine [mitochondrion] + Proton [mitochondrion] + Nicotinamide Adenine Dinucleotide - Reduced [cytoplasm] + 0.195369 prot_H7BX88 [cytoplasm] -> Coenzyme A [mitochondrion] + Nicotinamide Adenine Dinucleotide [cytoplasm] + Tetradecenoylcarnitine(5) [mitochondrion]
   Genes: Crat

321. Carnitine O-Acetyltransferase (reversible)
   Coenzyme A [mitochondrion] + Nicotinamide Adenine Dinucleotide [cytoplasm] + 0.195369 prot_H7BX88 [cytoplasm] + Tetradecenoylcarnitine(5) [mitochondrion] -> 9E-Tetradecenoyl Coenzyme A [mitochondrion] + L-Carnitine [mitochondrion] + Proton [mitochondrion] + Nicotinamide Adenine Dinucleotide - Reduced [cytoplasm]
   Genes: Crat

322. Carnitine O-Acetyltransferase
   9E-Tetradecenoyl Coenzyme A [mitochondrion] + L-Carnitine [mitochondrion] + Proton [mitochondrion] + Nicotinamide Adenine Dinucleotide - Reduced [cytoplasm] + 0.0132414 prot_A2A8E7 [cytoplasm] -> Coenzyme A [mitochondrion] + Nicotinamide Adenine Dinucleotide [cytoplasm] + Tetradecenoylcarnitine(5) [mitochondrion]
   Genes: Cpt2

323. Carnitine O-Acetyltransferase (reversible)
   Coenzyme A [mitochondrion] + Nicotinamide Adenine Dinucleotide [cytoplasm] + 0.0132414 prot_A2A8E7 [cytoplasm] + Tetradecenoylcarnitine(5) [mitochondrion] -> 9E-Tetradecenoyl Coenzyme A [mitochondrion] + L-Carnitine [mitochondrion] + Proton [mitochondrion] + Nicotinamide Adenine Dinucleotide - Reduced [cytoplasm]
   Genes: Cpt2

324. HMR 2621 (reversible)
   Tetradecenoylcarnitine(9) [cytoplasm] + L-Carnitine [mitochondrion] + 7.81775 prot_Q8VCA0 [cytoplasm] -> Tetradecenoylcarnitine(9) [mitochondrion] + L-Carnitine [cytoplasm]
   Genes: Slc22a19

325. HMR 2621
   Tetradecenoylcarnitine(9) [mitochondrion] + L-Carnitine [cytoplasm] + 7.81775 prot_Q8VCA0 [cytoplasm] -> Tetradecenoylcarnitine(9) [cytoplasm] + L-Carnitine [mitochondrion]
   Genes: Slc22a19

326. HMR 2621 (reversible)
   Tetradecenoylcarnitine(9) [cytoplasm] + L-Carnitine [mitochondrion] + 4.52644 prot_Q9Z306 [cytoplasm] -> Tetradecenoylcarnitine(9) [mitochondrion] + L-Carnitine [cytoplasm]
   Genes: Slc22a4

327. HMR 2621
   Tetradecenoylcarnitine(9) [mitochondrion] + L-Carnitine [cytoplasm] + 4.52644 prot_Q9Z306 [cytoplasm] -> Tetradecenoylcarnitine(9) [cytoplasm] + L-Carnitine [mitochondrion]
   Genes: Slc22a4

Subsystem: Transport, mitochondrial